De Novo Triacylglycerol Biosynthesis TG(14:1(9Z)/20:1(11Z)/14:1(9Z)) (PW136732)

Organism: Mus musculus
Category: Metabolic
Propagated by homology from PW021734

Summary:
A triglyceride (TG, triacylglycerol, TAG, or triacylglyceride) is an ester derived from glycerol and three fatty acids. Triglycerides are the main constituents of body fat in humans and other animals, as well as vegetable fat. They are also present in the blood to enable the bidirectional transference of adipose fat and blood glucose from the liver, and are a major component of human skin oils. (Wikipedia) De novo biosynthesis of triglycerides is also known as the phosphatidic acid pathway, and it is mainly associated with the liver and adipose tissue. All membrane-localized enzymes are coloured dark green in the image. First, dihydroxyacetone phosphate (or glycerone phosphate) from glycolysis is used by the cytosolic enzyme glycerol-3-phosphate dehydrogenase [NAD(+)] to synthesize sn-glycerol 3-phosphate. Second, the mitochondrial outer membrane enzyme glycerol-3-phosphate acyltransferase esterifies an acyl-group to the sn-1 position of sn-glycerol 3-phosphate to form 1-acyl-sn-glycerol 3-phosphate (lysophosphatidic acid or LPA). The next three steps are localized to the endoplasmic reticulum membrane. The enzyme 1-acyl-sn-glycerol-3-phosphate acyltransferase converts LPA into phosphatidic acid (1,2-diacyl-sn-glycerol 3-phosphate) by esterifying an acyl-group to the sn-2 position of the glycerol backbone. Next, magnesium-dependent phosphatidate phosphatase catalyzes the conversion of phosphatidic acid into diacylglycerol. Last, the enzyme diacylglycerol O-acyltransferase synthesizes triacylglycerol from diacylglycerol and a fatty acyl-CoA.

Reactions among these elements:
1. Dihydroxyacetone phosphate + NADH => Glycerol 3-phosphate + NAD; catalysed by Glycerol-3-phosphate dehydrogenase [NAD(+)], cytoplasmic (Gpd1)
2. Myristoleoyl-CoA + Glycerol 3-phosphate => Coenzyme A + LysoPA(14:1(9Z)/0:0); catalysed by Glycerol-3-phosphate acyltransferase (Gpam)
3. LysoPA(14:1(9Z)/0:0) + Gondoyl-CoA => Coenzyme A + PA(14:1(9Z)/20:1(11Z)); catalysed by 1-Acyl-sn-glycerol-3-phosphate acyltransferase (Agpat2)
4. PA(14:1(9Z)/20:1(11Z)) + Water => DG(14:1(9Z)/20:1(11Z)/0:0) + Phosphate; catalysed by Phosphatidate phosphatase (Lpin1)
5. DG(14:1(9Z)/20:1(11Z)/0:0) + Myristoleoyl-CoA => TG(14:1(9Z)/20:1(11Z)/14:1(9Z)) + Coenzyme A; catalysed by Diacylglycerol O-acyltransferase

Proteins:
Glycerol-3-phosphate dehydrogenase [NAD(+)], cytoplasmic (Gpd1, P13707); Glycerol-3-phosphate dehydrogenase [NAD(+)], cytoplasmic (Gpd1, Q5DTS5); Glycerol-3-phosphate acyltransferase; 1-acyl-sn-glycerol-3-phosphate acyltransferase

Genes in the diagram:
Gpam, Agpat1, Lpin1, Dgat1

Metabolites:
Coenzyme A; DG(14:1(9Z)/20:1(11Z)/0:0); Dihydroxyacetone phosphate; Glycerol 3-phosphate; Gondoyl-CoA; Hydrogen Ion; LysoPA(14:1(9Z)/0:0); Myristoleoyl-CoA; NAD; NADH; PA(14:1(9Z)/20:1(11Z)); Phosphate; TG(14:1(9Z)/20:1(11Z)/14:1(9Z)); Water